Inositol phosphate metabolism in an organism or community that the file does not name
Subsystem of Streptococcus_SEED_model (SizheQiu/MetaStLbCom), a genome-scale metabolic model of an organism or community that the file does not name. It holds 3 reactions and 2 genes.
The model file names no subsystems; reactions are grouped by the subsystem or pathway that their identifiers have in BiGG, VMH, KEGG or MetaCyc, so a group may be only a fragment of its pathway.

1. 1D myo Inositol 1 phosphate phosphohydrolase (rxn00881_c0), EC 3.1.3.25
   H2O + Inositol 1-phosphate → Phosphate + L-Inositol  (cytosol_0)
   Genes: s1_NODE_3_length_89769_cov_861.519978_74

2. myo inositol hexakisphosphate 4 phosphohydrolase (rxn02418_c0), EC 3.1.3.26, 3.1.3.62
   H2O + Phytate ⇌ Phosphate + H+ + Inositol 1,2,3,5,6-pentakisphosphate  (cytosol_0)
   Genes: s2_NODE_3_length_76878_cov_1078.766572_27

3. 1D myo Inositol 4 phosphate phosphohydrolase (rxn00882_c0), EC 3.1.3.25
   H2O + Inositol 4-phosphate → Phosphate + L-Inositol  (cytosol_0)
   Genes: s1_NODE_3_length_89769_cov_861.519978_74

Genes: s1_NODE_3_length_89769_cov_861.519978_74, s2_NODE_3_length_76878_cov_1078.766572_27